AGORA2 Escherichia coli KTE153: Purine synthesis
Organism: Escherichia coli KTE153
13 reactions and 15 genes.

reaction | equation | compartment | EC | gene rule | PMID
ADSL1r: adenylsuccinate lyase | N6-(1,2-Dicarboxyethyl)-AMP <-> AMP + Fumarate | cytosol | 4.3.2.2 | (WKA_RS17150 or WP_000423742.1) or (WP_000423742.1 or WKA_RS17150) | -
ADSL2r: adenylosuccinate lyase | (S)-2-[5-Amino-1-(5-phospho-D-ribosyl)imidazole-4-carboxamido]succinate <-> 5-Amino-1-(5-Phospho-D-ribosyl)imidazole-4-carboxamide + Fumarate | cytosol | 4.3.2.2 | (WKA_RS17150 or WP_000423742.1) or (WKA_RS17150 or WP_000423742.1) | -
AICART: Phosphoribosylaminoimidazolecarboxamide Formyltransferase | 10-Formyltetrahydrofolate + 5-Amino-1-(5-Phospho-D-ribosyl)imidazole-4-carboxamide <-> 5-Formamido-1-(5-phospho-D-ribosyl)imidazole-4-carboxamide + 5,6,7,8-Tetrahydrofolate | cytosol | 2.1.2.3 | 1169393.3.4283_12.peg | -
IMPC: IMP Cyclohydrolase | H2O + IMP <-> 5-Formamido-1-(5-phospho-D-ribosyl)imidazole-4-carboxamide | cytosol | 2.1.2.3, 3.5.4.10 | 1169393.3.4283_12.peg | -
GLUPRT: Glutamine Phosphoribosyldiphosphate Amidotransferase | L-glutamine + H2O + 5-Phospho-alpha-D-ribose 1-diphosphate -> L-glutamate + Diphosphate + 5-Phospho-beta-D-ribosylamine | cytosol | 2.4.2.14 | 1169393.3.2493.peg | -
PRAGS: phosphoribosylglycinamide synthetase | ATP + Glycine + 5-Phospho-beta-D-ribosylamine -> ADP + N1-(5-Phospho-D-ribosyl)glycinamide + H+ + phosphate | cytosol | 6.3.4.13 | 1169393.3.4282.peg | -
GARFTi: phosphoribosylglycinamide formyltransferase, irreversible | 10-Formyltetrahydrofolate + N1-(5-Phospho-D-ribosyl)glycinamide -> N2-Formyl-N1-(5-phospho-D-ribosyl)glycinamide + H+ + 5,6,7,8-Tetrahydrofolate | cytosol | 2.1.2.2 | 1169393.3.2648_3.peg | -
PRFGS: Phosphoribosylformylglycinamidine Synthase | ATP + N2-Formyl-N1-(5-phospho-D-ribosyl)glycinamide + L-glutamine + H2O -> ADP + 2-(Formamido)-N1-(5-phospho-D-ribosyl)acetamidine + L-glutamate + H+ + phosphate | cytosol | 6.3.5.3 | 1169393.3.2706_5_6.peg or 1169393.3.2706_5_6.peg or 1169393.3.2707_5_6.peg or 1169393.3.2707_5_6.peg | -
PRAIS: phosphoribosylaminoimidazole synthase | ATP + 2-(Formamido)-N1-(5-phospho-D-ribosyl)acetamidine -> ADP + 5-amino-1-(5-phospho-D-ribosyl)imidazole + 2 H+ + phosphate | cytosol | 6.3.3.1 | 1169393.3.2647_8.peg | -
AIRC4: Phosphoribosylaminoimidazole carboxylase | 5-amino-1-(5-phospho-D-ribosyl)imidazole + ATP + Bicarbonate -> 5-amino-1-(5-phospho-D-ribosyl)imidazole-4-carboxylate + ADP + H+ + phosphate | cytosol | 4.1.1.21 | 1169393.3.669_9.peg or 1169393.3.670_22.peg | -
PRASCSi: phosphoribosylaminoimidazolesuccinocarboxamide synthase | 5-amino-1-(5-phospho-D-ribosyl)imidazole-4-carboxylate + L-aspartate + ATP -> (S)-2-[5-Amino-1-(5-phospho-D-ribosyl)imidazole-4-carboxamido]succinate + ADP + H+ + phosphate | cytosol | 6.3.2.6 | 1169393.3.2635_10.peg | -
GART: GAR transformylase-T | ATP + Formate + N1-(5-Phospho-D-ribosyl)glycinamide -> ADP + N2-Formyl-N1-(5-phospho-D-ribosyl)glycinamide + H+ + phosphate | cytosol | 2.1.2.- | WP_000173466.1 or WKA_RS13735 | -
INSK: Insosine Kinase | ATP + Inosine -> ADP + H+ + IMP | cytosol | 2.7.1.73 | WKA_RS19985 | -